One subsystem of AGORA2 Bacillus cereus TIAC219, a genome-scale metabolic model of Bacillus cereus TIAC219, version 2.01: 38 reactions and 80 genes.

1. 2-Hydroxy-3-keto-5-methylthiopentenyl-1-phosphate isomerase, EC 5.3.2.5
   2-Hydroxy-3-keto-5-methylthiopentenyl-1-phosphate -> 2,3-diketo-5-methylthio-1-phosphopentane  (cytosol)
   Genes: IAY_RS06010 or WP_000014172.1

2. Acireductone Synthase (Homo Sapiens)
   2,3-diketo-5-methylthio-1-phosphopentane + H2O -> 1,2-Dihydroxy-5-(Methylthio)Pent-1-En-3-One + H+ + phosphate  (cytosol)
   Genes: IAY_RS06015 or WP_000027472.1

3. Acireductone Dixoygenase 1 (Homo Sapiens)
   1,2-Dihydroxy-5-(Methylthio)Pent-1-En-3-One + O2 -> 2-keto-4-methylthiobutyrate + Formate + H+  (cytosol)
   Genes: IAY_RS06025

4. 2-keto-4-methylthiobutyrate transamination, EC 2.6.1.5, 2.6.1.57
   2-keto-4-methylthiobutyrate + L-glutamate -> 2-Oxoglutarate + L-methionine  (cytosol)
   Genes: IAY_RS06005

5. Methionine Adenosyltransferase, EC 2.5.1.6
   ATP + H2O + L-methionine -> S-Adenosyl-L-methionine + phosphate + Diphosphate  (cytosol)
   Genes: IAY_RS27815

6. Methyltransferase, EC 2.1.1.-
   5 Methyltetrahydropteroyltri L glutamate + S-Adenosyl-L-homocysteine + H+ <-> S-Adenosyl-L-methionine + Tetrahydropteroyltri L glutamate  (cytosol)
   Genes: IAY_RS05845 or WP_001007602.1

7. S-Adenosyl-L-methionine DNA cytosine-5--methyltransferase
   S-Adenosyl-L-methionine + DNA cytosine -> S-Adenosyl-L-homocysteine + DNA 5-methylcytosine + H+  (cytosol)
   Genes: IAY_RS07690

8. Adenosylhomocysteinase, EC 3.3.1.1
   S-Adenosyl-L-homocysteine + H2O <-> Adenosine + L-homocysteine  (cytosol)
   Genes: WP_000184442.1 or WP_001001093.1 or WP_001007261.1 or IAY_RS31590 or IAY_RS31320 or IAY_RS00455 or WP_000806311.1 or IAY_RS15010 or WP_000709528.1 or WP_000798738.1 or WP_000816791.1 or IAY_RS00450 or IAY_RS07120 or WP_000844922.1

9. O-Acetyl-L-homoserine acetate-lyase, EC 2.5.1.49
   O-Acetyl-L-homoserine + Reduced thioredoxin + thiosulfate(2-) <-> Acetate + H+ + L-homocysteine + Sulfite + Oxidized thioredoxin  (cytosol)
   Genes: IAY_RS24815 or IAY_RS07110

10. cysteine synthase (Thiosulfate), EC 2.5.1.47
   O-Acetyl-L-serine + Reduced thioredoxin + thiosulfate(2-) <-> Acetate + L-cysteine + H+ + Sulfite + Oxidized thioredoxin  (cytosol)
   Genes: IAY_RS24035 or IAY_RS13890 or WP_001103877.1 or IAY_RS30175 or IAY_RS00345 or WP_000635842.1

11. Cysteine Desulfhydrase, EC 4.4.1.1
   L-cysteine + H2O -> Hydrogen sulfide + Ammonium + Pyruvate  (cytosol)
   Genes: IAY_RS07675 or (IAY_RS32465 or WP_001175811.1 or WP_000122296.1 or WP_001201921.1 or IAY_RS07115)

12. O-acetylhomoserine (thiol)-lyase, EC 2.5.1.49
   O-Acetyl-L-homoserine + Hydrogen sulfide -> Acetate + H+ + L-homocysteine  (cytosol)
   Genes: 718222.3.3999.peg

13. Cystathionine Beta-Synthase, EC 4.2.1.22
   L-homocysteine + L-serine -> L-cystathionine + H2O  (cytosol)
   Genes: 718222.3.1597_8.peg or 718222.3.2005_5.peg or 718222.3.3850_5.peg or 718222.3.5082_5.peg or 718222.3.71_5.peg

14. Cystathionine G-Lyase, EC 4.4.1.1
   L-cystathionine + H2O -> 2-Oxobutanoate + L-cysteine + Ammonium  (cytosol)
   Genes: IAY_RS07675

15. O-Acetyl-L-homoserine succinate-lyase (adding cysteine), EC 2.5.1.48
   O-Acetyl-L-homoserine + L-cysteine -> Acetate + L-cystathionine + H+  (cytosol)
   Genes: 718222.3.1477.peg

16. cystathionine b-lyase, EC 4.4.1.8
   L-cystathionine + H2O -> L-homocysteine + Ammonium + Pyruvate  (cytosol)
   Genes: 718222.3.1478_18.peg

17. Methionine Synthase, EC 2.1.1.13
   5-Methyltetrahydrofolate + L-homocysteine -> H+ + L-methionine + 5,6,7,8-Tetrahydrofolate  (cytosol)
   Genes: 718222.3.1475.peg

18. methionine g lyase, EC 4.4.1.11
   H2O + L-methionine -> 2-Oxobutanoate + Methanethiol + Ammonium  (cytosol)
   Genes: WP_001046576.1

19. L-methionine methanethiol-lyase
   L-methionine <-> 2-Aminobut-2-enoate + Methanethiol  (cytosol)
   Genes: WP_001046576.1

20. L-methionine-S-oxide reductase, reversible, EC 1.8.4.13, 1.8.4.14
   L-Methionine Sulfoxide + Reduced thioredoxin <-> H2O + L-methionine + Oxidized thioredoxin  (cytosol)
   Genes: IAY_RS13835 or IAY_RS24660

21. 5 methyltetrahydropteroyltriglutamate homocysteine S methyltransferase, EC 2.1.1.14
   5 Methyltetrahydropteroyltri L glutamate + L-homocysteine -> L-methionine + Tetrahydropteroyltri L glutamate  (cytosol)
   Genes: 718222.3.1210_18.peg

22. 3-sulfolactate bisulfite-lyase
   3-Sulfolactate <-> H+ + Pyruvate + Sulfite  (cytosol)
   Genes: IAY_RS25760 or WP_000432486.1 or IAY_RS18620

23. 3-Mercaptopyruvate:Cyanide Sulfurtransferase, EC 2.8.1.2
   3-mercaptopyruvate + Sulfite -> Pyruvate + thiosulfate(2-)  (cytosol)
   Genes: IAY_RS06410 or WP_000815856.1

24. O-succinylhomoserine lyase reversible, EC 4.2.99.9
   L-cysteine + O-Succinyl-L-homoserine <-> L-cystathionine + H+ + Succinate  (cytosol)
   Genes: IAY_RS07110 or WP_000103895.1

25. cysteine synthase, EC 2.5.1.47
   O-Acetyl-L-serine + Hydrogen sulfide -> Acetate + L-cysteine + H+  (cytosol)
   Genes: 718222.3.1597_8.peg or 718222.3.2005_5.peg or 718222.3.3850_5.peg or 718222.3.5082_5.peg or 718222.3.71_5.peg

26. O-succinylhomoserine lyase (H2S), irreversible, EC 4.2.99.9
   Hydrogen sulfide + O-Succinyl-L-homoserine -> H+ + L-homocysteine + Succinate  (cytosol)
   Genes: IAY_RS24815

27. S-adenosylhomocysteine nucleosidase reversible, EC 3.2.2.9
   S-Adenosyl-L-homocysteine + H2O <-> Adenine + S-Ribosyl-L-homocysteine  (cytosol)
   Genes: (IAY_RS00010 or IAY_RS07685 or IAY_RS21885 or WP_000742456.1) and (IAY_RS07685 or IAY_RS00010 or WP_002082744.1 or IAY_RS21885 or WP_000859260.1)

28. S-ribosylhomocysteine cleavage enzyme, EC 4.4.1.21
   S-Ribosyl-L-homocysteine -> 4,5-dihydroxy-2,3-pentanedione + L-homocysteine  (cytosol)
   Genes: IAY_RS28010 or WP_001141371.1

29. S-adenosyl-L-methionine:(S)-corytuberine N-methyltransferase
   S-Adenosyl-L-methionine + (S)-Corytuberine <-> S-Adenosyl-L-homocysteine + Magnoflorine  (cytosol)
   Genes: WP_000444387.1 or IAY_RS16880

30. S-adenosyl-L-methionine:S-adenosyl-L-methionine 3-amino-3-carboxypropyltransferase
   3 S-Adenosyl-L-methionine <-> 3 5-Methylthioadenosine + 4 H+ + Nicotianamine  (cytosol)
   Genes: IAY_RS24035 or IAY_RS13890 or WP_001103877.1 or WP_000635842.1 or IAY_RS30175 or IAY_RS00345

31. homoserine O-trans-acetylase, EC 2.3.1.31
   Acetyl-CoA + L-homoserine <-> O-Acetyl-L-homoserine + CoA  (cytosol)
   Genes: 718222.3.4584.peg

32. homoserine O-succinyltransferase, EC 2.3.1.46
   L-homoserine + Succinyl-CoA -> CoA + O-Succinyl-L-homoserine  (cytosol)
   Genes: 718222.3.4000.peg

33. O-succinylhomoserine lyase (elimination)
   H2O + O-Succinyl-L-homoserine -> 2-Oxobutanoate + H+ + Ammonium + Succinate  (cytosol)
   Genes: IAY_RS07110 or WP_000103895.1

34. 3-Mercaptolactate:NAD+ Oxidoreductase, EC 1.1.1.27
   3-Mercaptolactate + NAD+ <-> H+ + 3-mercaptopyruvate + NADH  (cytosol)
   Genes: IAY_RS28410 or IAY_RS32005 or IAY_RS13490 or WP_000715339.1 or WP_000715322.1 or WP_000820650.1

35. 3-Mercaptopyruvate Sulfurtransferase, EC 2.8.1.2
   hydrogen cyanide + 3-mercaptopyruvate -> H+ + Pyruvate + thiocyanate  (cytosol)
   Genes: WP_000815856.1 or IAY_RS06410

36. RE3009C
   Phosphoadenosine phosphosulfate + Reduced thioredoxin -> 2 H+ + adenosine 3,5-bismonophosphate(4-) + Sulfite + Oxidized thioredoxin  (cytosol)
   Genes: IAY_RS15855 and IAY_RS15855

37. Serine acetyltransferase (EC 2.3.1.30)
   Acetyl-CoA + L-serine -> O-Acetyl-L-serine + CoA  (cytosol)
   Genes: 718222.3.1187_3.peg or 718222.3.6359_1.peg

38. L-Serine Ammonia-Lyase Ec:4.3.1.17
   L-serine -> Ammonium + Pyruvate  (cytosol)
   Genes: IAY_RS06520 and IAY_RS06525

Subsystem: Methionine and cysteine metabolism